Pathway: Fatty acid metabolism - Vibrio vulnificus YJ016
KEGG pathway vvy01212
Organism: Vibrio vulnificus YJ016 (Prokaryotes > Bacteria > other Gammaproteobacteria > Vibrio)
The steps and any description are KEGG's general ones. This genome's genes are matched to them by orthology.
Class: Pathway map

Fatty acid biosynthesis, elongation (module M00083, complete in this genome):
(1) Acetyl-[acyl-carrier protein] + Malonyl-[acyl-carrier protein] => Acetoacetyl-[acp]. Acetyl-[acyl-carrier protein] + Malonyl-[acyl-carrier protein] <=> Acetoacetyl-[acp] + CO2 + Acyl-carrier protein (R04355, EC 2.3.1.179, 2.3.1.41). Catalysed by 3-oxoacyl-[acyl-carrier-protein] synthase I: VV1069, VV2429; 3-oxoacyl-[acyl-carrier-protein] synthase II: VV1066, VV1277.
(2) Acetoacetyl-[acp] => (3R)-3-Hydroxybutanoyl-[acyl-carrier protein]. (3R)-3-Hydroxybutanoyl-[acyl-carrier protein] + NADP+ <=> Acetoacetyl-[acp] + NADPH + H+ (R04533, EC 1.1.1.100). Catalysed by 3-oxoacyl-[acyl-carrier protein] reductase: VV1067, VV1275, VVA1037.
(3) (3R)-3-Hydroxybutanoyl-[acyl-carrier protein] => But-2-enoyl-[acyl-carrier protein]. (3R)-3-Hydroxybutanoyl-[acyl-carrier protein] <=> But-2-enoyl-[acyl-carrier protein] + H2O (R04428, EC 4.2.1.59). Catalysed by 3-hydroxyacyl-[acyl-carrier protein] dehydratase / trans-2-decenoyl-[acyl-carrier protein] isomerase: VV1662; 3-hydroxyacyl-[acyl-carrier-protein] dehydratase: VV2546.
(4) But-2-enoyl-[acyl-carrier protein] => Butyryl-[acp]. Butyryl-[acp] + NAD+ <=> But-2-enoyl-[acyl-carrier protein] + NADH + H+ (R04429, EC 1.3.1.9). Catalysed by enoyl-[acyl-carrier protein] reductase / trans-2-enoyl-CoA reductase (NAD+): VV1437, VVA0771.
(5) Butyryl-[acp] + Malonyl-[acyl-carrier protein] => 3-Oxohexanoyl-[acp]. Butyryl-[acp] + Malonyl-[acyl-carrier protein] <=> 3-Oxohexanoyl-[acp] + CO2 + Acyl-carrier protein (R04952, EC 2.3.1.179, 2.3.1.41). Catalysed by 3-oxoacyl-[acyl-carrier-protein] synthase I: VV1069, VV2429; 3-oxoacyl-[acyl-carrier-protein] synthase II: VV1066, VV1277.
(6) 3-Oxohexanoyl-[acp] => (3R)-3-Hydroxyhexanoyl-[acyl-carrier protein]. (3R)-3-Hydroxyhexanoyl-[acyl-carrier protein] + NADP+ <=> 3-Oxohexanoyl-[acp] + NADPH + H+ (R04953, EC 1.1.1.100). Catalysed by 3-oxoacyl-[acyl-carrier protein] reductase: VV1067, VV1275, VVA1037.
(7) (3R)-3-Hydroxyhexanoyl-[acyl-carrier protein] => trans-Hex-2-enoyl-[acp]. (3R)-3-Hydroxyhexanoyl-[acyl-carrier protein] <=> trans-Hex-2-enoyl-[acp] + H2O (R04954, EC 4.2.1.59). Catalysed by 3-hydroxyacyl-[acyl-carrier protein] dehydratase / trans-2-decenoyl-[acyl-carrier protein] isomerase: VV1662; 3-hydroxyacyl-[acyl-carrier-protein] dehydratase: VV2546.
(8) trans-Hex-2-enoyl-[acp] => Hexanoyl-[acp]. Hexanoyl-[acp] + NAD+ <=> trans-Hex-2-enoyl-[acp] + NADH + H+ (R04955, EC 1.3.1.9). Catalysed by enoyl-[acyl-carrier protein] reductase / trans-2-enoyl-CoA reductase (NAD+): VV1437, VVA0771.
(9) Hexanoyl-[acp] + Malonyl-[acyl-carrier protein] => 3-Oxooctanoyl-[acp]. Hexanoyl-[acp] + Malonyl-[acyl-carrier protein] <=> 3-Oxooctanoyl-[acp] + CO2 + Acyl-carrier protein (R04957, EC 2.3.1.179, 2.3.1.41). Catalysed by 3-oxoacyl-[acyl-carrier-protein] synthase I: VV1069, VV2429; 3-oxoacyl-[acyl-carrier-protein] synthase II: VV1066, VV1277.
(10) 3-Oxooctanoyl-[acp] => (3R)-3-Hydroxyoctanoyl-[acyl-carrier protein]. (3R)-3-Hydroxyoctanoyl-[acyl-carrier protein] + NADP+ <=> 3-Oxooctanoyl-[acp] + NADPH + H+ (R04536, EC 1.1.1.100). Catalysed by 3-oxoacyl-[acyl-carrier protein] reductase: VV1067, VV1275, VVA1037.
(11) (3R)-3-Hydroxyoctanoyl-[acyl-carrier protein] => trans-Oct-2-enoyl-[acp]. (3R)-3-Hydroxyoctanoyl-[acyl-carrier protein] <=> trans-Oct-2-enoyl-[acp] + H2O (R04537, EC 4.2.1.59). Catalysed by 3-hydroxyacyl-[acyl-carrier protein] dehydratase / trans-2-decenoyl-[acyl-carrier protein] isomerase: VV1662; 3-hydroxyacyl-[acyl-carrier-protein] dehydratase: VV2546.
(12) trans-Oct-2-enoyl-[acp] => Octanoyl-[acp]. Octanoyl-[acp] + NAD+ <=> trans-Oct-2-enoyl-[acp] + NADH + H+ (R04958, EC 1.3.1.9). Catalysed by enoyl-[acyl-carrier protein] reductase / trans-2-enoyl-CoA reductase (NAD+): VV1437, VVA0771.
(13) Octanoyl-[acp] + Malonyl-[acyl-carrier protein] => 3-Oxodecanoyl-[acp]. Octanoyl-[acp] + Malonyl-[acyl-carrier protein] <=> 3-Oxodecanoyl-[acp] + CO2 + Acyl-carrier protein (R04960, EC 2.3.1.179, 2.3.1.41). Catalysed by 3-oxoacyl-[acyl-carrier-protein] synthase I: VV1069, VV2429; 3-oxoacyl-[acyl-carrier-protein] synthase II: VV1066, VV1277.
(14) 3-Oxodecanoyl-[acp] => (3R)-3-Hydroxydecanoyl-[acyl-carrier protein]. (3R)-3-Hydroxydecanoyl-[acyl-carrier protein] + NADP+ <=> 3-Oxodecanoyl-[acp] + NADPH (R04534, EC 1.1.1.100). Catalysed by 3-oxoacyl-[acyl-carrier protein] reductase: VV1067, VV1275, VVA1037.
(15) (3R)-3-Hydroxydecanoyl-[acyl-carrier protein] => trans-Dec-2-enoyl-[acp]. (3R)-3-Hydroxydecanoyl-[acyl-carrier protein] <=> trans-Dec-2-enoyl-[acp] + H2O (R04535, EC 4.2.1.59). Catalysed by 3-hydroxyacyl-[acyl-carrier protein] dehydratase / trans-2-decenoyl-[acyl-carrier protein] isomerase: VV1662; 3-hydroxyacyl-[acyl-carrier-protein] dehydratase: VV2546.
(16) trans-Dec-2-enoyl-[acp] => Decanoyl-[acp]. Decanoyl-[acp] + NAD+ <=> trans-Dec-2-enoyl-[acp] + NADH + H+ (R04961, EC 1.3.1.9). Catalysed by enoyl-[acyl-carrier protein] reductase / trans-2-enoyl-CoA reductase (NAD+): VV1437, VVA0771.
(17) Decanoyl-[acp] + Malonyl-[acyl-carrier protein] => 3-Oxododecanoyl-[acp]. Decanoyl-[acp] + Malonyl-[acyl-carrier protein] <=> 3-Oxododecanoyl-[acp] + CO2 + Acyl-carrier protein (R04963, EC 2.3.1.179, 2.3.1.41). Catalysed by 3-oxoacyl-[acyl-carrier-protein] synthase I: VV1069, VV2429; 3-oxoacyl-[acyl-carrier-protein] synthase II: VV1066, VV1277.
(18) 3-Oxododecanoyl-[acp] => (3R)-3-Hydroxydodecanoyl-[acyl-carrier protein]. (3R)-3-Hydroxydodecanoyl-[acyl-carrier protein] + NADP+ <=> 3-Oxododecanoyl-[acp] + NADPH + H+ (R04964, EC 1.1.1.100). Catalysed by 3-oxoacyl-[acyl-carrier protein] reductase: VV1067, VV1275, VVA1037.
(19) (3R)-3-Hydroxydodecanoyl-[acyl-carrier protein] => trans-Dodec-2-enoyl-[acp]. (3R)-3-Hydroxydodecanoyl-[acyl-carrier protein] <=> trans-Dodec-2-enoyl-[acp] + H2O (R04965, EC 4.2.1.59). Catalysed by 3-hydroxyacyl-[acyl-carrier protein] dehydratase / trans-2-decenoyl-[acyl-carrier protein] isomerase: VV1662; 3-hydroxyacyl-[acyl-carrier-protein] dehydratase: VV2546.
(20) trans-Dodec-2-enoyl-[acp] => Dodecanoyl-[acyl-carrier protein]. Dodecanoyl-[acyl-carrier protein] + NAD+ <=> trans-Dodec-2-enoyl-[acp] + NADH + H+ (R04724, EC 1.3.1.9). Catalysed by enoyl-[acyl-carrier protein] reductase / trans-2-enoyl-CoA reductase (NAD+): VV1437, VVA0771.
(21) Dodecanoyl-[acyl-carrier protein] + Malonyl-[acyl-carrier protein] => 3-Oxotetradecanoyl-[acp]. Dodecanoyl-[acyl-carrier protein] + Malonyl-[acyl-carrier protein] <=> 3-Oxotetradecanoyl-[acp] + CO2 + Acyl-carrier protein (R04726, EC 2.3.1.179, 2.3.1.41). Catalysed by 3-oxoacyl-[acyl-carrier-protein] synthase I: VV1069, VV2429; 3-oxoacyl-[acyl-carrier-protein] synthase II: VV1066, VV1277.
(22) 3-Oxotetradecanoyl-[acp] => (3R)-3-Hydroxytetradecanoyl-[acyl-carrier protein]. (3R)-3-Hydroxytetradecanoyl-[acyl-carrier protein] + NADP+ <=> 3-Oxotetradecanoyl-[acp] + NADPH + H+ (R04566, EC 1.1.1.100). Catalysed by 3-oxoacyl-[acyl-carrier protein] reductase: VV1067, VV1275, VVA1037.
(23) (3R)-3-Hydroxytetradecanoyl-[acyl-carrier protein] => trans-Tetradec-2-enoyl-[acp]. (3R)-3-Hydroxytetradecanoyl-[acyl-carrier protein] <=> trans-Tetradec-2-enoyl-[acp] + H2O (R04568, EC 4.2.1.59). Catalysed by 3-hydroxyacyl-[acyl-carrier protein] dehydratase / trans-2-decenoyl-[acyl-carrier protein] isomerase: VV1662; 3-hydroxyacyl-[acyl-carrier-protein] dehydratase: VV2546.
(24) trans-Tetradec-2-enoyl-[acp] => Tetradecanoyl-[acp]. Tetradecanoyl-[acp] + NAD+ <=> trans-Tetradec-2-enoyl-[acp] + NADH + H+ (R04966, EC 1.3.1.9). Catalysed by enoyl-[acyl-carrier protein] reductase / trans-2-enoyl-CoA reductase (NAD+): VV1437, VVA0771.
(25) Tetradecanoyl-[acp] + Malonyl-[acyl-carrier protein] => 3-Oxohexadecanoyl-[acp]. Tetradecanoyl-[acp] + Malonyl-[acyl-carrier protein] <=> 3-Oxohexadecanoyl-[acp] + CO2 + Acyl-carrier protein (R04968, EC 2.3.1.179, 2.3.1.41). Catalysed by 3-oxoacyl-[acyl-carrier-protein] synthase I: VV1069, VV2429; 3-oxoacyl-[acyl-carrier-protein] synthase II: VV1066, VV1277.
(26) 3-Oxohexadecanoyl-[acp] => (3R)-3-Hydroxypalmitoyl-[acyl-carrier protein]. (3R)-3-Hydroxypalmitoyl-[acyl-carrier protein] + NADP+ <=> 3-Oxohexadecanoyl-[acp] + NADPH + H+ (R04543, EC 1.1.1.100). Catalysed by 3-oxoacyl-[acyl-carrier protein] reductase: VV1067, VV1275, VVA1037.
(27) (3R)-3-Hydroxypalmitoyl-[acyl-carrier protein] => trans-Hexadec-2-enoyl-[acp]. (3R)-3-Hydroxypalmitoyl-[acyl-carrier protein] <=> trans-Hexadec-2-enoyl-[acp] + H2O (R04544, EC 4.2.1.59). Catalysed by 3-hydroxyacyl-[acyl-carrier protein] dehydratase / trans-2-decenoyl-[acyl-carrier protein] isomerase: VV1662; 3-hydroxyacyl-[acyl-carrier-protein] dehydratase: VV2546.
(28) trans-Hexadec-2-enoyl-[acp] => Hexadecanoyl-[acp]. Hexadecanoyl-[acp] + NAD+ <=> trans-Hexadec-2-enoyl-[acp] + NADH + H+ (R04969, EC 1.3.1.9). Catalysed by enoyl-[acyl-carrier protein] reductase / trans-2-enoyl-CoA reductase (NAD+): VV1437, VVA0771.

beta-Oxidation (module M00087, complete in this genome):
(1) Palmitoyl-CoA => trans-Hexadec-2-enoyl-CoA. Palmitoyl-CoA + FAD <=> trans-Hexadec-2-enoyl-CoA + FADH2 (R01279, EC 1.3.99.-). Catalysed by acyl-CoA dehydrogenase: VV1436, VV2519.
(2) trans-Hexadec-2-enoyl-CoA <=> (S)-3-Hydroxyhexadecanoyl-CoA. (S)-3-Hydroxyhexadecanoyl-CoA <=> trans-Hexadec-2-enoyl-CoA + H2O (R04738, EC 4.2.1.17). Catalysed by 3-hydroxyacyl-CoA dehydrogenase / enoyl-CoA hydratase / 3-hydroxybutyryl-CoA epimerase: VV2440; 3-hydroxyacyl-CoA dehydrogenase / enoyl-CoA hydratase / 3-hydroxybutyryl-CoA epimerase / enoyl-CoA isomerase: VV0029.
(3) (S)-3-Hydroxyhexadecanoyl-CoA <=> 3-Oxopalmitoyl-CoA. (S)-3-Hydroxyhexadecanoyl-CoA + NAD+ <=> 3-Oxopalmitoyl-CoA + NADH + H+ (R04737, EC 1.1.1.35). Catalysed by 3-hydroxyacyl-CoA dehydrogenase / enoyl-CoA hydratase / 3-hydroxybutyryl-CoA epimerase: VV2440; 3-hydroxyacyl-CoA dehydrogenase / enoyl-CoA hydratase / 3-hydroxybutyryl-CoA epimerase / enoyl-CoA isomerase: VV0029.
(4) 3-Oxopalmitoyl-CoA <=> Tetradecanoyl-CoA + Acetyl-CoA. Tetradecanoyl-CoA + Acetyl-CoA <=> CoA + 3-Oxopalmitoyl-CoA (R03991, EC 2.3.1.16). Catalysed by acetyl-CoA acyltransferase: VV0028, VV2441.
(5) Tetradecanoyl-CoA => trans-Tetradec-2-enoyl-CoA. Tetradecanoyl-CoA + FAD <=> trans-Tetradec-2-enoyl-CoA + FADH2 (R03990, EC 1.3.99.-). Catalysed by acyl-CoA dehydrogenase: VV1436, VV2519.
(6) trans-Tetradec-2-enoyl-CoA <=> (S)-3-Hydroxytetradecanoyl-CoA. (S)-3-Hydroxytetradecanoyl-CoA <=> trans-Tetradec-2-enoyl-CoA + H2O (R04740, EC 4.2.1.17). Catalysed by 3-hydroxyacyl-CoA dehydrogenase / enoyl-CoA hydratase / 3-hydroxybutyryl-CoA epimerase: VV2440; 3-hydroxyacyl-CoA dehydrogenase / enoyl-CoA hydratase / 3-hydroxybutyryl-CoA epimerase / enoyl-CoA isomerase: VV0029.
(7) (S)-3-Hydroxytetradecanoyl-CoA <=> 3-Oxotetradecanoyl-CoA. (S)-3-Hydroxytetradecanoyl-CoA + NAD+ <=> 3-Oxotetradecanoyl-CoA + NADH (R04739, EC 1.1.1.35). Catalysed by 3-hydroxyacyl-CoA dehydrogenase / enoyl-CoA hydratase / 3-hydroxybutyryl-CoA epimerase: VV2440; 3-hydroxyacyl-CoA dehydrogenase / enoyl-CoA hydratase / 3-hydroxybutyryl-CoA epimerase / enoyl-CoA isomerase: VV0029.
(8) 3-Oxotetradecanoyl-CoA <=> Lauroyl-CoA + Acetyl-CoA. Lauroyl-CoA + Acetyl-CoA <=> CoA + 3-Oxotetradecanoyl-CoA (R03858, EC 2.3.1.16). Catalysed by acetyl-CoA acyltransferase: VV0028, VV2441.
(9) Lauroyl-CoA => 2-trans-Dodecenoyl-CoA. Lauroyl-CoA + FAD <=> 2-trans-Dodecenoyl-CoA + FADH2 (R03857, EC 1.3.99.-). Catalysed by acyl-CoA dehydrogenase: VV1436, VV2519.
(10) 2-trans-Dodecenoyl-CoA <=> (S)-3-Hydroxydodecanoyl-CoA. (S)-3-Hydroxydodecanoyl-CoA <=> 2-trans-Dodecenoyl-CoA + H2O (R04170, EC 4.2.1.17). Catalysed by 3-hydroxyacyl-CoA dehydrogenase / enoyl-CoA hydratase / 3-hydroxybutyryl-CoA epimerase: VV2440; 3-hydroxyacyl-CoA dehydrogenase / enoyl-CoA hydratase / 3-hydroxybutyryl-CoA epimerase / enoyl-CoA isomerase: VV0029.
(11) (S)-3-Hydroxydodecanoyl-CoA <=> 3-Oxododecanoyl-CoA. (S)-3-Hydroxydodecanoyl-CoA + NAD+ <=> 3-Oxododecanoyl-CoA + NADH + H+ (R04741, EC 1.1.1.35). Catalysed by 3-hydroxyacyl-CoA dehydrogenase / enoyl-CoA hydratase / 3-hydroxybutyryl-CoA epimerase: VV2440; 3-hydroxyacyl-CoA dehydrogenase / enoyl-CoA hydratase / 3-hydroxybutyryl-CoA epimerase / enoyl-CoA isomerase: VV0029.
(12) 3-Oxododecanoyl-CoA <=> Decanoyl-CoA + Acetyl-CoA. Decanoyl-CoA + Acetyl-CoA <=> CoA + 3-Oxododecanoyl-CoA (R04742, EC 2.3.1.16). Catalysed by acetyl-CoA acyltransferase: VV0028, VV2441.
(13) Decanoyl-CoA => trans-Dec-2-enoyl-CoA. Decanoyl-CoA + FAD <=> trans-Dec-2-enoyl-CoA + FADH2 (R04754, EC 1.3.99.-). Catalysed by acyl-CoA dehydrogenase: VV1436, VV2519.
(14) trans-Dec-2-enoyl-CoA <=> (S)-Hydroxydecanoyl-CoA. (S)-Hydroxydecanoyl-CoA <=> trans-Dec-2-enoyl-CoA + H2O (R04744, EC 4.2.1.17). Catalysed by 3-hydroxyacyl-CoA dehydrogenase / enoyl-CoA hydratase / 3-hydroxybutyryl-CoA epimerase: VV2440; 3-hydroxyacyl-CoA dehydrogenase / enoyl-CoA hydratase / 3-hydroxybutyryl-CoA epimerase / enoyl-CoA isomerase: VV0029.
(15) (S)-Hydroxydecanoyl-CoA <=> 3-Oxodecanoyl-CoA. Reaction R04743. No gene is listed for this step.
(16) 3-Oxodecanoyl-CoA <=> Octanoyl-CoA + Acetyl-CoA. Octanoyl-CoA + Acetyl-CoA <=> CoA + 3-Oxodecanoyl-CoA (R03778, EC 2.3.1.16). Catalysed by acetyl-CoA acyltransferase: VV0028, VV2441.
(17) Octanoyl-CoA => trans-Oct-2-enoyl-CoA. Octanoyl-CoA + FAD <=> trans-Oct-2-enoyl-CoA + FADH2 (R03777, EC 1.3.99.-). Catalysed by acyl-CoA dehydrogenase: VV1436, VV2519.
(18) trans-Oct-2-enoyl-CoA <=> (S)-3-Hydroxyoctanoyl-CoA. (S)-3-Hydroxyoctanoyl-CoA <=> trans-Oct-2-enoyl-CoA + H2O (R04746, EC 4.2.1.17). Catalysed by 3-hydroxyacyl-CoA dehydrogenase / enoyl-CoA hydratase / 3-hydroxybutyryl-CoA epimerase: VV2440; 3-hydroxyacyl-CoA dehydrogenase / enoyl-CoA hydratase / 3-hydroxybutyryl-CoA epimerase / enoyl-CoA isomerase: VV0029.
(19) (S)-3-Hydroxyoctanoyl-CoA <=> 3-Oxooctanoyl-CoA. (S)-3-Hydroxyoctanoyl-CoA + NAD+ <=> 3-Oxooctanoyl-CoA + NADH + H+ (R04745, EC 1.1.1.35). Catalysed by 3-hydroxyacyl-CoA dehydrogenase / enoyl-CoA hydratase / 3-hydroxybutyryl-CoA epimerase: VV2440; 3-hydroxyacyl-CoA dehydrogenase / enoyl-CoA hydratase / 3-hydroxybutyryl-CoA epimerase / enoyl-CoA isomerase: VV0029.
(20) 3-Oxooctanoyl-CoA <=> Hexanoyl-CoA + Acetyl-CoA. Hexanoyl-CoA + Acetyl-CoA <=> CoA + 3-Oxooctanoyl-CoA (R04747, EC 2.3.1.16). Catalysed by acetyl-CoA acyltransferase: VV0028, VV2441.
(21) Hexanoyl-CoA => trans-Hex-2-enoyl-CoA. Hexanoyl-CoA + FAD <=> trans-Hex-2-enoyl-CoA + FADH2 (R04751, EC 1.3.99.-). Catalysed by acyl-CoA dehydrogenase: VV1436, VV2519.
(22) trans-Hex-2-enoyl-CoA <=> (S)-Hydroxyhexanoyl-CoA. (S)-Hydroxyhexanoyl-CoA <=> trans-Hex-2-enoyl-CoA + H2O (R04749, EC 4.2.1.17). Catalysed by 3-hydroxyacyl-CoA dehydrogenase / enoyl-CoA hydratase / 3-hydroxybutyryl-CoA epimerase: VV2440; 3-hydroxyacyl-CoA dehydrogenase / enoyl-CoA hydratase / 3-hydroxybutyryl-CoA epimerase / enoyl-CoA isomerase: VV0029.
(23) (S)-Hydroxyhexanoyl-CoA <=> 3-Oxohexanoyl-CoA. (S)-Hydroxyhexanoyl-CoA + NAD+ <=> 3-Oxohexanoyl-CoA + NADH + H+ (R04748, EC 1.1.1.35). Catalysed by 3-hydroxyacyl-CoA dehydrogenase / enoyl-CoA hydratase / 3-hydroxybutyryl-CoA epimerase: VV2440; 3-hydroxyacyl-CoA dehydrogenase / enoyl-CoA hydratase / 3-hydroxybutyryl-CoA epimerase / enoyl-CoA isomerase: VV0029.
(24) 3-Oxohexanoyl-CoA <=> Butanoyl-CoA + Acetyl-CoA. Acetyl-CoA + Butanoyl-CoA <=> CoA + 3-Oxohexanoyl-CoA (R01177, EC 2.3.1.16, 2.3.1.9). Catalysed by acetyl-CoA C-acetyltransferase: VVA1043, VVA1210; acetyl-CoA acyltransferase: VV0028, VV2441.
(25) Butanoyl-CoA <=> Crotonoyl-CoA. Butanoyl-CoA + FAD <=> FADH2 + Crotonoyl-CoA (R01175, EC 1.3.99.-). Catalysed by acyl-CoA dehydrogenase: VV1436, VV2519.
(26) Crotonoyl-CoA <=> (S)-3-Hydroxybutanoyl-CoA. (S)-3-Hydroxybutanoyl-CoA <=> Crotonoyl-CoA + H2O (R03026, EC 4.2.1.17). Catalysed by 3-hydroxyacyl-CoA dehydrogenase / enoyl-CoA hydratase / 3-hydroxybutyryl-CoA epimerase: VV2440; 3-hydroxyacyl-CoA dehydrogenase / enoyl-CoA hydratase / 3-hydroxybutyryl-CoA epimerase / enoyl-CoA isomerase: VV0029.
(27) (S)-3-Hydroxybutanoyl-CoA <=> Acetoacetyl-CoA. (S)-3-Hydroxybutanoyl-CoA + NAD+ <=> Acetoacetyl-CoA + NADH + H+ (R01975, EC 1.1.1.35). Catalysed by 3-hydroxyacyl-CoA dehydrogenase / enoyl-CoA hydratase / 3-hydroxybutyryl-CoA epimerase: VV2440; 3-hydroxyacyl-CoA dehydrogenase / enoyl-CoA hydratase / 3-hydroxybutyryl-CoA epimerase / enoyl-CoA isomerase: VV0029.
(28) Acetoacetyl-CoA <=> Acetyl-CoA. 2 Acetyl-CoA <=> CoA + Acetoacetyl-CoA (R00238, EC 2.3.1.16, 2.3.1.9). Catalysed by acetyl-CoA C-acetyltransferase: VVA1043, VVA1210; acetyl-CoA acyltransferase: VV0028, VV2441.

Fatty acid biosynthesis, initiation (module M00082, complete in this genome):
(1) Acetyl-CoA => Malonyl-CoA. ATP + Acetyl-CoA + HCO3- <=> ADP + Orthophosphate + Malonyl-CoA (R00742, EC 6.4.1.2). Catalysed by acetyl-CoA carboxylase, biotin carboxylase subunit: VV3136; acetyl-CoA carboxylase carboxyl transferase subunit alpha: VV2540; acetyl-CoA carboxylase carboxyl transferase subunit beta: VV2424, VVA1674; acetyl-CoA carboxylase biotin carboxyl carrier protein: VV3135.
(2) Malonyl-CoA => Malonyl-[acyl-carrier protein]. Malonyl-CoA + Acyl-carrier protein <=> CoA + Malonyl-[acyl-carrier protein] (R01626, EC 2.3.1.39). Catalysed by [acyl-carrier-protein] S-malonyltransferase: VV1274.
(3) From the substrate of step 1: Acetyl-CoA => Acetyl-[acyl-carrier protein]. Reaction R01624. No gene is listed for this step.
(4) Acetyl-[acyl-carrier protein] + Malonyl-[acyl-carrier protein] => Acetoacetyl-[acp]. Reaction R04355 (VV1069, VV2429, VV1066, VV1277), as in step 1 of module M00083.
- Alternative to steps 3-4: Acetyl-CoA + Malonyl-[acyl-carrier protein] => Acetoacetyl-[acp]. Acetyl-CoA + Malonyl-[acyl-carrier protein] <=> Acetoacetyl-[acp] + CoA + CO2 (R10707, EC 2.3.1.180). Catalysed by 3-oxoacyl-[acyl-carrier-protein] synthase III: VV1273, VVA0906.

Further reactions:
- Hexadecanoic acid => Palmitoyl-CoA. ATP + Hexadecanoic acid + CoA <=> AMP + Palmitoyl-CoA + Diphosphate (R01280, EC 6.2.1.3). Catalysed by long-chain-fatty-acid---CoA ligase: VV0494, VV1053, VV2667.
- Hexadecanoyl-[acp] => 3-Oxostearoyl-[acp]. Hexadecanoyl-[acp] + Malonyl-[acyl-carrier protein] <=> 3-Oxostearoyl-[acp] + Acyl-carrier protein + CO2 (R07762, EC 2.3.1.179, 2.3.1.41). Catalysed by 3-oxoacyl-[acyl-carrier-protein] synthase I: VV1069, VV2429; 3-oxoacyl-[acyl-carrier-protein] synthase II: VV1066, VV1277.
- 3-Oxostearoyl-[acp] => (3R)-3-Hydroxyoctadecanoyl-[acyl-carrier protein]. 3-Oxostearoyl-[acp] + NADPH + H+ <=> (3R)-3-Hydroxyoctadecanoyl-[acyl-carrier protein] + NADP+ (R07763, EC 1.1.1.100). Catalysed by 3-oxoacyl-[acyl-carrier protein] reductase: VV1067, VV1275, VVA1037.
- (3R)-3-Hydroxyoctadecanoyl-[acyl-carrier protein] => (2E)-Octadecenoyl-[acp]. (3R)-3-Hydroxyoctadecanoyl-[acyl-carrier protein] <=> (2E)-Octadecenoyl-[acp] + H2O (R07764, EC 2.3.1.-, 4.2.1.-). Catalysed by 3-hydroxyacyl-[acyl-carrier-protein] dehydratase: VV2546.
- Links Stearoyl-CoA and Oleoyl-CoA. Stearoyl-CoA + 2 Ferrocytochrome b5 + Oxygen + 2 H+ <=> Oleoyl-CoA + 2 Ferricytochrome b5 + 2 H2O (R02222, EC 1.14.19.1). Catalysed by stearoyl-CoA desaturase (Delta-9 desaturase): VVA0576.

Modules complete in this genome:
- beta-Oxidation, acyl-CoA synthesis (M00086)
- Fatty acid biosynthesis, initiation (M00082)
- Fatty acid biosynthesis, elongation (M00083)
- beta-Oxidation (M00087)
